One subsystem of KBase model GCF_000012645.1, a genome-scale metabolic model of Prochlorococcus marinus str. MIT 9312: 3 reactions and 3 genes.
The model file names no subsystems; reactions are grouped by the subsystem or pathway that their identifiers have in BiGG, VMH, KEGG or MetaCyc, so a group may be only a fragment of its pathway.

reaction | equation | compartment | EC | gene rule | PMID
6-Carboxyhexanoyl-CoA:L-alanine C-carboxyhexanoyltransferase (decarboxylating) | L-Alanine + H+ + Pimeloyl-CoA -> CoA + CO2 + 8-Amino-7-oxononanoate | cytosol | 2.3.1.47 | PMT9312_RS08045 | -
S-Adenosyl-L-methionine:8-amino-7-oxononanoate aminotransferase | S-Adenosyl-L-methionine + 8-Amino-7-oxononanoate <-> 7-8-Diaminononanoate + S-Adenosyl-4-methylthio-2-oxobutanoate | cytosol | 2.6.1.62 | PMT9312_RS08065 | -
7,8-Diaminononanoate:carbon-dioxide cyclo-ligase | ATP + CO2 + 7-8-Diaminononanoate -> ADP + Phosphate + 3 H+ + Dethiobiotin | cytosol | 6.3.3.3 | PMT9312_RS08060 | -

Subsystem: Biotin metabolism